KBase model GCF_000306885.1: D-Glutamine and D-glutamate metabolism
Organism: Wolbachia endosymbiont of Onchocerca ochengi
3 reactions and 2 genes.
The model file names no subsystems; reactions are grouped by the subsystem or pathway that their identifiers have in BiGG, VMH, KEGG or MetaCyc, so a group may be only a fragment of its pathway.

1. UDP-N-acetylmuramate:L-alanine ligase (ADP-forming), EC 6.3.2.8
   ATP + L-Alanine + UDP-MurNAc -> ADP + Phosphate + H+ + UDP-N-acetylmuramoyl-L-alanine  (cytosol)
   Genes: WOO_RS01380

2. UDP-N-acetylmuramoyl-L-alanine:D-glutamate ligase(ADP-forming), EC 6.3.2.9
   ATP + D-Glutamate + UDP-N-acetylmuramoyl-L-alanine -> ADP + Phosphate + H+ + UDP-N-acetylmuramoyl-L-alanyl-D-glutamate  (cytosol)
   Genes: WOO_RS00485

3. glutamate racemase, EC 5.1.1.3
   L-Glutamate -> D-Glutamate  (cytosol)